m9-EX_glc__D_e10.0Context_Model (extrevaro/e-merlin): Alternate Carbon Metabolism
Organism: Escherichia coli str. K-12 substr. MG1655
78 reactions and 88 genes.
The model file names no subsystems; reactions are grouped by the subsystem or pathway that their identifiers have in BiGG, VMH, KEGG or MetaCyc, so a group may be only a fragment of its pathway.

- 2-Dehydro-L-gulonate + H+ + NADH => D-Gluconate + NAD+ in the cytosol. 2-Dehydro-L-gulonate reductase to gluconate (NADH), encoded by ghrB [b3553].
- 5-Dehydro-D-gluconate + H+ + NADPH <=> D-Gluconate + NADP+ in the cytosol. 5-dehydro-D-gluconate reductase (EC 1.1.1, 1.1.1.69), encoded by idnO [b4266].
- ATP C10H12N5O13P3 + D-Gluconate => 6-Phospho-D-gluconate + ADP C10H12N5O10P2 + H+ in the cytosol. Gluconokinase (EC 2.7.1.12), encoded by gntK [b3437] or idnK [b4268].
- 2-Dehydro-L-gulonate + H+ + NADPH => D-Gluconate + NADP+ in the cytosol. 2-Dehydro-L-gulonate reductase to gluconate (NADPH), encoded by ghrB [b3553].
- 2-Dehydro-L-gulonate + H+ + NADH => L-Idonate + NAD+ in the cytosol. 2-dehydro-L-gulonate reductase (NADH), encoded by ghrB [b3553].
- 5-Dehydro-D-gluconate + H+ + NADH <=> L-Idonate + NAD+ in the cytosol. L-idonate 5-dehydrogenase (EC 1.1.1.264, 1.1.1.366), encoded by idnD [b4267].
- 2-Dehydro-L-gulonate + H+ + NADPH => L-Idonate + NADP+ in the cytosol. 2-dehydro-L-gulonate reductase (NADPH), encoded by ghrB [b3553].
- D-Ribulose 5-phosphate <=> D-Arabinose 5-phosphate in the cytosol. Arabinose-5-phosphate isomerase (EC 5.3.1.13), encoded by gutQ [b2708] or kdsD [b3197].
- 1,4-alpha-D-glucan => Maltohexaose in the periplasm. Alpha-amylase (periplasm), encoded by malS [b3571].
- N-acetylmuramate 6-phosphate + H2O => N-Acetyl-D-glucosamine 6-phosphate + D-Lactate in the cytosol. N-acetylmuramate 6-phosphate hydrolase (EC 4.2.1.126), encoded by murQ [b2428].
- N-Acetyl-D-mannosamine 6-phosphate <=> N-Acetyl-D-glucosamine 6-phosphate in the cytosol. N-acetylmannosamine 6-phosphate epimerase (EC 5.1.3.9), encoded by nanE [b3223].
- N-Acetylneuraminate => N-Acetyl-D-mannosamine + Pyruvate in the cytosol. N-Acetylneuraminate lyase (EC 4.1.3.3), encoded by nanA [b3225].
- 2-Dehydro-3-deoxy-D-galactonate 6-phosphate <=> Glyceraldehyde 3-phosphate + Pyruvate in the cytosol. 2-dehydro-3-deoxy-6-phosphogalactonate aldolase (EC 4.1.2.21, 4.1.2.55), encoded by dgoA [b4477].
- D-Tagatose 1,6-biphosphate <=> Dihydroxyacetone phosphate + Glyceraldehyde 3-phosphate in the cytosol. Tagatose-bisphosphate aldolase (EC 4.1.2.40), encoded by (gatZ [b2095] and gatY [b2096]) or (kbaZ [b3132] and kbaY [b3137]).
- L-Fuculose 1-phosphate <=> Dihydroxyacetone phosphate + L-Lactaldehyde in the cytosol. L-fuculose 1-phosphate aldolase (EC 4.1.2.17), encoded by ygbL [b2738] or fucA [b2800].
- Glycerol 3-phosphate + NADP+ <=> Dihydroxyacetone phosphate + H+ + NADPH in the cytosol. Glycerol-3-phosphate dehydrogenase (NADP) (EC 1.1.1.94), encoded by gpsA [b3608].
- H2O + L-Lactaldehyde + NAD+ => 2 H+ + L-Lactate + NADH in the cytosol. Lactaldehyde dehydrogenase (EC 1.2.1.22), encoded by aldA [b1415].
- Methylisocitrate <=> Pyruvate + Succinate in the cytosol. Methylisocitrate lyase (EC 4.1.3.30), encoded by prpB [b0331].
- D-Glyceraldehyde + H+ + NADH <=> Glycerol + NAD+ in the cytosol. Alcohol dehydrogenase (glycerol) (EC 1.1.1.21, 1.1.1.72), encoded by frmA [b0356].
- Glycerol + NAD+ => Dihydroxyacetone + H+ + NADH in the cytosol. Glycerol dehydrogenase (EC 1.1.1.6), encoded by gldA [b3945].
- Dihydroxyacetone + Phosphoenolpyruvate => Dihydroxyacetone phosphate + Pyruvate in the cytosol. Dihydroxyacetone phosphotransferase (EC 2.7.1.121), encoded by dhaM [b1198] and dhaL [b1199] and dhaK [b1200] and ptsH [b2415] and ptsI [b2416].
- ATP C10H12N5O13P3 + Glycerol => ADP C10H12N5O10P2 + Glycerol 3-phosphate + H+ in the cytosol. Glycerol kinase (EC 2.7.1.30), encoded by glpK [b3926].
- D-Allose 6-phosphate <=> Allulose 6-phosphate in the cytosol. Allose 6-phosphate isomerase (EC 5.3.1.6), encoded by rpiB [b4090].
- Allulose 6-phosphate <=> D-Fructose 6-phosphate in the cytosol. Allulose 6-phosphate epimerase (EC 5.1.3, 5.1.3.-), encoded by alsE [b4085].
- NAD+ + D-Sorbitol 6-phosphate <=> D-Fructose 6-phosphate + H+ + NADH in the cytosol. Sorbitol-6-phosphate dehydrogenase (EC 1.1.1.140), encoded by srlD [b2705].
- Allantoate + 2 H2O + 2 H+ => CO2 + 2 Ammonium + (-)-Ureidoglycolate in the cytosol. Allantoate amidohydrolase (EC 3.5.3.9), encoded by allC [b0516].
- D-Altronate => 2-Dehydro-3-deoxy-D-gluconate + H2O in the cytosol. Altronate hydrolase (EC 4.2.1.7), encoded by uxaA [b3091].
- 2-Dehydro-3-deoxy-D-gluconate + ATP C10H12N5O13P3 => 2-Dehydro-3-deoxy-D-gluconate 6-phosphate + ADP C10H12N5O10P2 + H+ in the cytosol. 2-dehydro-3-deoxygluconokinase (EC 2.7.1.178, 2.7.1.45), encoded by kdgK [b3526].
- 2,3-dehydroadipyl-CoA + H2O <=> (3S)-3-Hydroxyadipyl-CoA in the cytosol. 2,3-dehydroadipyl-CoA hydratase (EC 4.2.1.17), encoded by paaF [b1393].
- Diacetylchitobiose-6-phosphate + H2O => N-Acetyl-D-glucosamine 6-phosphate + N-Acetyl-D-glucosamine in the cytosol. Diacetylchitobiose-6-phosphate hydrolase, encoded by chbF [b1734].
- 2,3-Dioxo-L-gulonate + H+ + NADH => 3-Dehydro-L-gulonate + NAD+ in the cytosol. 2,3 dioxo-L-gulonate reductase (EC 1.1.1.130), encoded by yiaK [b3575].
- 3-Dehydro-L-gulonate + ATP C10H12N5O13P3 => 3-keto-L-gulonate-6-phosphate + ADP C10H12N5O10P2 + H+ in the cytosol. 3-keto-L-gulonate kinase (EC 2.7.1.53), encoded by lyxK [b3580].
- 3-keto-L-gulonate-6-phosphate + H+ => CO2 + L-Xylulose 5-phosphate in the cytosol. 3-keto-L-gulonate 6-phosphate decarboxylase (EC 4.1.1.85), encoded by sgbH [b3581] or ulaD [b4196].
- 2,5-diketo-D-gluconate + H+ + NADH => 5-Dehydro-D-gluconate + NAD+ in the cytosol. 2,5-diketo-D-gluconate reductase (NADH), encoded by ghrB [b3553].
- 5-Dehydro-D-gluconate + H+ + NADPH => L-Idonate + NADP+ in the cytosol. L-indonate 5-dehydrogenase (NADP) (EC 1.1.1.264), encoded by idnD [b4267].
- 2,5-diketo-D-gluconate + H+ + NADPH => 5-Dehydro-D-gluconate + NADP+ in the cytosol. 2,5-diketo-D-gluconate reductase (NADPH) (EC 1.1.1, 1.1.1.215), encoded by ghrB [b3553].
- L-ascorbate-6-phosphate + H2O => 3-keto-L-gulonate-6-phosphate + H+ in the cytosol. L-ascorbate 6-phosphate lactonase (EC 3.1.1, 3.1.1.-), encoded by ulaG [b4192].
- ATP C10H12N5O13P3 + L-fuculose => ADP C10H12N5O10P2 + L-Fuculose 1-phosphate + H+ in the cytosol. L-fuculokinase (EC 2.7.1.51), encoded by fucK [b2803].
- Formyl-CoA(4-) + Oxalate <=> Formate + Oxalyl-CoA in the cytosol. Formyl-CoA Transferase (EC 2.8.3.16), encoded by frc [b2374].
- Psicoselysine <=> Fructoselysine in the cytosol. Fructoselysine 3-epimerase, encoded by frlC [b4474].
- Glycerol 2-phosphate + H2O => Glycerol + Phosphate in the periplasm. Glycerol 2-phosphate phosphatase (periplasmic) (EC 3.1.3.19), encoded by aphA [b4055].
- D-Glucarate => 5-Dehydro-4-deoxy-D-glucarate + H2O in the cytosol. Glucarate dehydratase (EC 4.2.1.40), encoded by gudD [b2787] or gudX [b2788].
- 5-Dehydro-4-deoxy-D-glucarate => 2-Hydroxy-3-oxopropanoate + Pyruvate in the cytosol. 5-dehydro-4-deoxyglucarate aldolase (EC 4.1.2.20), encoded by garL [b3126].
- Hydroxypyruvate <=> 2-Hydroxy-3-oxopropanoate in the cytosol. Hydroxypyruvate isomerase (EC 5.3.1.22), encoded by hyi [b0508].
- 2-Hydroxy-3-oxopropanoate + H+ + NADH <=> (R)-Glycerate + NAD+ in the cytosol. Tartronate semialdehyde reductase (EC 1.1.1, 1.1.1.60), encoded by glxR [b0509] or garR [b3125].
- Galactitol 1-phosphate + NAD+ <=> H+ + NADH + D-Tagatose 6-phosphate in the cytosol. Galactitol-1-phosphate dehydrogenase (EC 1.1.1.251, 1.1.1.), encoded by gatD [b2091].
- ATP C10H12N5O13P3 + D-Tagatose 6-phosphate => ADP C10H12N5O10P2 + H+ + D-Tagatose 1,6-biphosphate in the cytosol. Phosphofructokinase (EC 2.7.1.11, 2.7.1.144, 2.7.1.56), encoded by pfkA [b3916].
- H2O + 2-Hydroxy-6-oxonona-2,4-diene-1,9-dioate => H+ + 2-Oxopent-4-enoate + Succinate in the cytosol. 2-hydroxy-6-ketonona-2,4-dienedioic acid hydrolase (EC 3.7.1.14), encoded by mhpC [b0349].
- H2O + 2-hydroxy-6-ketononatrienedioate => Fumarate + H+ + 2-Oxopent-4-enoate in the cytosol. 2-hydroxy-6-ketononotrienedioate hydrolase (EC 3.7.1.14), encoded by mhpC [b0349].
- H+ + Hydroxypyruvate + NADH => (R)-Glycerate + NAD+ in the cytosol. Hydroxypyruvate reductase (NADH) (EC 1.1.1.26, 1.1.1.29, 1.1.1.81), encoded by ghrA [b1033] or ghrB [b3553].
- H+ + Hydroxypyruvate + NADPH => (R)-Glycerate + NADP+ in the cytosol. Hydroxypyruvate reductase (NADPH) (EC 1.1.1, 1.1.1.79, 1.1.1.81), encoded by ghrA [b1033] or ghrB [b3553].
- H2O + Lactose C12H22O11 => D-Galactose + D-Glucose in the cytosol. B-galactosidase (EC 3.2.1.108, 3.2.1.23), encoded by lacZ [b0344].
- D-Glucose <=> D-Fructose in the cytosol. Xylose isomerase (EC 5.3.1.5), encoded by xylA [b3565].
- ATP C10H12N5O13P3 + D-Fructose => ADP C10H12N5O10P2 + D-Fructose 6-phosphate + H+ in the cytosol. Hexokinase (D-fructose:ATP) (EC 2.7.1.1, 2.7.1.4), encoded by mak [b0394].
- D-Malate + NAD+ => CO2 + NADH + Pyruvate in the cytosol. Malate decarboxylating oxidoreductase (decarboxylating) (EC 1.1.1.83), encoded by dmlA [b1800].
- H2O + 2(alpha-D-Mannosyl-6-phosphate)-D-glycerate => (R)-Glycerate + D-Mannose 6-phosphate in the cytosol. 2-O-alpha-mannosyl-6-phosphate-D-glycerate hydrolase (EC 3.2.1.170), encoded by mngB [b0732].
- Maltoheptaose + Phosphate <=> D-Glucose 1-phosphate + Maltohexaose in the cytosol. Maltodextrin phosphorylase (maltoheptaose) (EC 2.4.1.1), encoded by malP [b3417].
- Maltopentaose + Phosphate <=> D-Glucose 1-phosphate + Maltotetraose in the cytosol. Maltodextrin phosphorylase (maltopentaose) (EC 2.4.1.1), encoded by malP [b3417].
- Maltohexaose + Phosphate <=> D-Glucose 1-phosphate + Maltopentaose in the cytosol. Maltodextrin phosphorylase (maltohexaose) (EC 2.4.1.1), encoded by malP [b3417].
- D-Glucose 1-phosphate <=> D-Glucose 6-phosphate in the cytosol. Phosphoglucomutase (EC 5.4.2.2, 5.4.2.5, 5.4.2.8), encoded by pgm [b0688] or yqaB [b2690].
- H+ + (S)-Methylmalonyl-CoA => CO2 + Propanoyl-CoA in the cytosol. Methylmalonyl-CoA decarboxylase (EC 4.1.1.41, 4.1.1.9), encoded by scpB [b2919].
- D-Mannonate => 2-Dehydro-3-deoxy-D-gluconate + H2O in the cytosol. D-mannonate hydrolyase (EC 4.2.1.8), encoded by uxuA [b4322].
- 2-Oxobutanoate + CoA => Formate + Propanoyl-CoA in the cytosol. 2-Oxobutanoate formate lyase (EC 2.3.1, 2.3.1.54), encoded by (pflA [b0902] and pflB [b0903]) or (pflA [b0902] and tdcE [b3114]) or (pflA [b0902] and pflB [b0903] and grcA [b2579]).
- 2-Phosphoglycolate + H2O => Glycolate C2H3O3 + Phosphate in the cytosol. Phosphoglycolate phosphatase (EC 3.1.3.18), encoded by gph [b3385].
- Glycolate C2H3O3 + Ubiquinone-8 => Glyoxylate + Ubiquinol-8 in the cytosol. Glycolate oxidase, encoded by glcD [b2979] and glcF [b4467] and glcE [b4468].
- ADP C10H12N5O10P2 + Propanoyl phosphate <=> ATP C10H12N5O13P3 + Propionate (n-C3:0) in the cytosol. Propionate kinase (EC 2.7.2.15), encoded by tdcD [b3115].
- Alpha-D-Ribose 1-phosphate <=> Alpha-D-Ribose 5-phosphate in the cytosol. Phosphopentomutase (EC 5.4.2, 5.4.2.2, 5.4.2.7), encoded by yhfW [b3380] or deoB [b4383].
- ATP C10H12N5O13P3 + Alpha-D-Ribose 1-phosphate => ADP C10H12N5O10P2 + H+ + D-Ribose 1,5-bisphosphate in the cytosol. Ribose 1-phosphokinase, no gene assigned.
- ATP C10H12N5O13P3 + D-Ribose 1,5-bisphosphate => ADP C10H12N5O10P2 + 5-Phospho-alpha-D-ribose 1-diphosphate in the cytosol. Ribose-1,5-bisphosphokinase (EC 2.7.4.23), encoded by phnN [b4094].
- H2O + Alpha-D-Ribose 5-phosphate => Phosphate + D-Ribose in the periplasm. Ribose 5-phosphate phosphatase, encoded by aphA [b4055].
- D-Altronate + NAD+ <=> H+ + NADH + D-Tagaturonate in the cytosol. Tagaturonate reductase (EC 1.1.1.58), encoded by uxaB [b1521].
- L-tartrate => H2O + Oxaloacetate in the cytosol. L(+)-tartrate dehydratase (EC 4.2.1.32), encoded by ttdA [b3061] and ttdB [b3062].
- 2-Oxoglutarate + O2 + Taurine C2H7NO3S => Aminoacetaldehyde + CO2 + H+ + Sulfite + Succinate in the cytosol. Taurine dioxygenase (EC 1.14.11.17), encoded by tauD [b0368].
- H2O + Alpha,alpha'-Trehalose 6-phosphate => D-Glucose 6-phosphate + D-Glucose in the cytosol. Trehalose-6-phosphate hydrolase (EC 3.2.1.122, 3.2.1.93), encoded by treC [b4239].
- L-Ribulose 5-phosphate <=> D-Xylulose 5-phosphate in the cytosol. L-ribulose-phosphate 4-epimerase (EC 5.1.3.4), encoded by araD [b0061] or sgbE [b3583] or ulaF [b4198].
- D-Xylose <=> D-Xylulose in the cytosol. Xylose isomerase (EC 5.3.1.5), encoded by xylA [b3565].
- ATP C10H12N5O13P3 + D-Xylulose => ADP C10H12N5O10P2 + H+ + D-Xylulose 5-phosphate in the cytosol. Xylulokinase (EC 2.7.1.17), encoded by araB [b0063] or xylB [b3564].
- ATP C10H12N5O13P3 + L-Xylulose => ADP C10H12N5O10P2 + H+ + L-Xylulose 5-phosphate in the cytosol. L-xylulokinase (EC 2.7.1.53), encoded by araB [b0063] or lyxK [b3580].

Genes: ghrB, gutQ, kdsD, malS, lyxK, murQ, nanA, idnO, frmA, nanE, rpiB, allC, alsE, uxaA, kdgK, dgoA, paaF, dhaM, dhaL, dhaK, ptsH, ptsI, chbF, yiaK, ulaG, fucK, ygbL, fucA, frc, frlC, aphA, gpsA, garL, gudD, gudX, gatD, gldA, glcD, glcF, glcE, glpK, gntK, idnK, mak, mhpC, hyi, ghrA, sgbH, ulaD, idnD, lacZ, aldA, dmlA, mngB, prpB, malP, scpB, uxuA, pflA, pflB, tdcE, grcA, gph, pgm, yqaB, pfkA, tdcD, yhfW, deoB, srlD, phnN, uxaB, ttdA, ttdB, tauD, treC, araD, sgbE, ulaF, gatZ, gatY, kbaZ, kbaY, glxR, garR, xylA, araB, xylB